One subsystem of Path2Models BMID000000141898, a genome-scale metabolic model of Rickettsia slovaca str. D-CWPP: 17 reactions and 6 genes.
The model assigns no subsystems; reactions are grouped by the KEGG pathway of their KEGG reaction, so a group may be only a fragment of its pathway. Arrows are two-way because the pipeline did not curate directions.

1. dihydrofolate:NAD+ oxidoreductase, EC 1.5.1.3
   H(+) + NADH(2-) + folate <-> dihydrofolate(2-) + NAD(+)  (intracellular)
   Genes: MC3_00235

2. 5,6,7,8-tetrahydrofolate:NAD+ oxidoreductase, EC 1.5.1.3
   H(+) + NADH(2-) + dihydrofolate(2-) <-> (6S)-5,6,7,8-tetrahydrofolate + NAD(+)  (intracellular)
   Genes: MC3_00235

3. 5,6,7,8-tetrahydrofolate:NAD+ oxidoreductase, EC 1.5.1.3
   2 H(+) + 2 NADH(2-) + folate <-> (6S)-5,6,7,8-tetrahydrofolate + 2 NAD(+)  (intracellular)
   Genes: MC3_00235

4. 5,6,7,8-tetrahydrofolate:NADP+ oxidoreductase, EC 1.5.1.3
   H(+) + dihydrofolate(2-) + NADPH <-> NADP(+) + (6S)-5,6,7,8-tetrahydrofolate  (intracellular)
   Genes: MC3_00235

5. dihydrofolate:NADP+ oxidoreductase, EC 1.5.1.3
   H(+) + NADPH + folate <-> dihydrofolate(2-) + NADP(+)  (intracellular)
   Genes: MC3_00235

6. 7,8-dihydropteroate:L-glutamate ligase (ADP-forming), EC 6.3.2.12, 6.3.2.17
   H(+) + dihydrofolate(2-) + ADP + phosphate <-> ATP + L-glutamate + 7,8-dihydropteroate  (intracellular)
   Genes: MC3_03830

7. Tetrahydrofolyl-[Glu](n):L-glutamate gamma-ligase (ADP-forming), EC 6.3.2.17
   Tetrahydrofolyl-[Glu](n) + ATP + L-glutamate <-> Tetrahydrofolyl-[Glu](n) + ADP + phosphate  (intracellular)
   Genes: MC3_03830

8. Tetrahydrofolate:L-glutamate gamma-ligase (ADP-forming), EC 6.3.2.17
   ATP + (6S)-5,6,7,8-tetrahydrofolate + L-glutamate <-> a tetrahydrofolate-glutamate + ADP + phosphate  (intracellular)
   Genes: MC3_03830

9. 5,6,7,8-tetrahydrofolate:NADP+ oxidoreductase, EC 1.5.1.3
   2 H(+) + 2 NADPH + folate <-> 2 NADP(+) + (6S)-5,6,7,8-tetrahydrofolate  (intracellular)
   Genes: MC3_00235

10. 7-aminomethyl-7-carbaguanine:NADP+ oxidoreductase, EC 1.7.1.13
   3 H(+) + 7-cyano-7-deazaguanine + 2 NADPH <-> 7-ammoniomethyl-7-deazaguanine + 2 NADP(+)  (intracellular)
   Genes: MC3_00625

11. GTP 8,9-hydrolase, EC 3.5.4.16
   H(+) + H2O + GTP <-> Formamidopyrimidine nucleoside triphosphate  (intracellular)
   Genes: MC3_03010

12. formamidopyrimidine nucleoside triphosphate amidohydrolase, EC 3.5.4.16
   H2O + Formamidopyrimidine nucleoside triphosphate <-> 2 H(+) + formate + triaminopyrimidine triphosphate  (intracellular)
   Genes: MC3_03010

13. 2,5-Diaminopyrimidine nucleoside triphosphate mutase, EC 3.5.4.16
   H(+) + triaminopyrimidine triphosphate <-> 2,5-Diamino-6-(5'-triphosphoryl-3',4'-trihydroxy-2'-oxopentyl)- amino-4-oxopyrimidine  (intracellular)
   Genes: MC3_03010

14. 2-Amino-4-hydroxy-6-(erythro-1,2,3-trihydroxypropyl) dihydropteridine triphosphate hydrolase, EC 3.5.4.16
   H(+) + H2O + 7,8-dihydroneopterin 3'-triphosphate(4-) <-> 2,5-Diamino-6-(5'-triphosphoryl-3',4'-trihydroxy-2'-oxopentyl)- amino-4-oxopyrimidine  (intracellular)
   Genes: MC3_03010

15. 7-carboxy-7-carbaguanine:ammonia ligase (ADP-forming), EC 6.3.4.20
   H(+) + H2O + 7-cyano-7-deazaguanine + ADP + phosphate <-> NH4(+) + ATP + 7-carboxy-7-deazaguanine  (intracellular)
   Genes: MC3_06130

16. 2-amino-4-hydroxy-6-(erythro-1,2,3-trihydroxypropyl) dihydropteridine triphosphate lyase, EC 4.2.3.12
   H(+) + triphosphate(4-) + 6-pyruvoyl-5,6,7,8-tetrahydropterin <-> H(+) + 7,8-dihydroneopterin 3'-triphosphate(4-)  (intracellular)
   Genes: MC3_01315

17. 7,8-dihydroneopterin 3'-triphosphate acetaldehyde-lyase (6-carboxy-5,6,7,8-tetrahydropterin and triphosphate-forming), EC 4.1.2.50
   H(+) + H2O + 7,8-dihydroneopterin 3'-triphosphate(4-) <-> 2 H(+) + 6-carboxy-5,6,7,8-tetrahydropterin + triphosphate(4-) + acetaldehyde  (intracellular)
   Genes: MC3_01315

Genes: MC3_00235, MC3_03830, MC3_03010, MC3_01315, MC3_06130, MC3_00625

Subsystem: Folate biosynthesis